Arginine and proline metabolism in Limosilactobacillus fermentum IFO 3956
Subsystem of KBase model GCF_000010145.1, a genome-scale metabolic model of Limosilactobacillus fermentum IFO 3956. It holds 15 reactions and 15 genes.
The model file names no subsystems; reactions are grouped by the subsystem or pathway that their identifiers have in BiGG, VMH, KEGG or MetaCyc, so a group may be only a fragment of its pathway.

- H2O + L-Arginine => NH3 + Citrulline in the cytosol. L-Arginine iminohydrolase (EC 3.5.3.6), encoded by LAF_RS01770.
- 2-Oxoglutarate + N-Acetylornithine <=> L-Glutamate + 2-Acetamido-5-oxopentanoate in the cytosol. N2-Acetyl-L-ornithine:2-oxoglutarate aminotransferase (EC 2.6.1.11), encoded by LAF_RS04250.
- ATP + L-Glutamate <=> ADP + L-Glutamyl 5-phosphate in the cytosol. ATP:L-glutamate 5-phosphotransferase (EC 2.7.2.11), encoded by LAF_RS07660.
- NADPH + H+ + L-Glutamyl 5-phosphate => NADP + Phosphate + L-Glutamate5-semialdehyde in the cytosol. L-glutamate-5-semialdehyde:NADP+ 5-oxidoreductase (phosphorylating) (EC 1.2.1.41), encoded by LAF_RS07655.
- L-Glutamate5-semialdehyde => H2O + H+ + 1-Pyrroline-5-carboxylate in the cytosol. L-glutamate 5-semialdehyde dehydratase (spontaneous), no gene assigned.
- NADP + L-Proline <=> NADPH + 2 H+ + 1-Pyrroline-5-carboxylate in the cytosol. L-Proline:NADP+ 5-oxidoreductase (EC 1.5.1.2), encoded by LAF_RS07910.
- NAD + L-Proline <=> NADH + 2 H+ + 1-Pyrroline-5-carboxylate in the cytosol. L-Proline:NAD+ 5-oxidoreductase (EC 1.5.1.2), encoded by LAF_RS07910.
- H2O + 4-Guanidinobutanamide => NH3 + 4-Guanidinobutanoate in the cytosol. 4-Guanidinobutanamide amidohydrolase (EC 3.5.1.4), encoded by LAF_RS01980.
- ATP + N-Acetyl-L-glutamate <=> ADP + n-acetylglutamyl-phosphate in the cytosol. ATP:N-acetyl-L-glutamate 5-phosphotransferase (EC 2.7.2.8), encoded by LAF_RS04255.
- NADPH + H+ + n-acetylglutamyl-phosphate => NADP + Phosphate + 2-Acetamido-5-oxopentanoate in the cytosol. N-acetyl-L-glutamate-5-semialdehyde:NADP+ 5-oxidoreductase (phosphrylating) (EC 1.2.1.38), encoded by LAF_RS04265.
- H2O + N-Acetylornithine <=> Acetate + Ornithine in the cytosol. N2-Acetyl-L-ornithine amidohydrolase (EC 3.5.1.14, 3.5.1.16), encoded by LAF_RS04645 and LAF_RS00290 and LAF_RS05860.
- Ornithine <=> NH3 + L-Proline in the cytosol. L-ornithine ammonia-lyase (cyclizing; L-proline-forming) (EC 4.3.1.12), encoded by LAF_RS05385.
- Ornithine + Carbamoylphosphate => Phosphate + H+ + Citrulline in the cytosol. Carbamoyl-phosphate:L-ornithine carbamoyltransferase (EC 2.1.3.3), encoded by LAF_RS01760.
- Ornithine + H+ => CO2 + Putrescine in the cytosol. L-ornithine carboxy-lyase (putrescine-forming) (EC 4.1.1.17), no gene assigned.
- H2O + 3 H+ + Allophanate => 2 CO2 + 2 NH3 in the cytosol. Urea-1-carboxylate amidohydrolase (EC 3.5.1.54), encoded by LAF_RS09175 and LAF_RS09170.

Genes: LAF_RS07660, LAF_RS01770, LAF_RS05385, LAF_RS04250, LAF_RS01980, LAF_RS04255, LAF_RS07910, LAF_RS04645, LAF_RS00290, LAF_RS05860, LAF_RS07655, LAF_RS04265, LAF_RS09175, LAF_RS09170, LAF_RS01760